A KEGG organism pathway
Organism: Vibrio cholerae O1 2012EL-2176 (Prokaryotes > Bacteria > other Gammaproteobacteria > Vibrio)
Genes are placed on KEGG's reference pathway by orthology. The organism may not use every step.

Reaction sequence 1
1. L-Aspartate => 4-Phospho-L-aspartate. ATP + L-Aspartate <=> ADP + 4-Phospho-L-aspartate (R00480, EC 2.7.2.4). Catalysed by aspartate kinase: EN18_02440, EN18_18950, EN18_19695; bifunctional aspartokinase / homoserine dehydrogenase 1: thrA (EN18_14870); bifunctional aspartokinase / homoserine dehydrogenase 2: metL (EN18_16420).
2. 4-Phospho-L-aspartate => L-Aspartate 4-semialdehyde. L-Aspartate 4-semialdehyde + Orthophosphate + NADP+ <=> 4-Phospho-L-aspartate + NADPH + H+ (R02291, EC 1.2.1.11). Catalysed by aspartate-semialdehyde dehydrogenase: EN18_13275, EN18_13620.
3. L-Aspartate 4-semialdehyde <=> L-Homoserine. L-Homoserine + NAD+ <=> L-Aspartate 4-semialdehyde + NADH + H+ (R01773, EC 1.1.1.3). Catalysed by bifunctional aspartokinase / homoserine dehydrogenase 1: thrA; bifunctional aspartokinase / homoserine dehydrogenase 2: metL. Alternatively: L-Homoserine + NADP+ <=> L-Aspartate 4-semialdehyde + NADPH + H+ (R01775, EC 1.1.1.3). Catalysed by bifunctional aspartokinase / homoserine dehydrogenase 1: thrA; bifunctional aspartokinase / homoserine dehydrogenase 2: metL.
4. L-Homoserine => O-Phospho-L-homoserine. ATP + L-Homoserine <=> ADP + O-Phospho-L-homoserine (R01771, EC 2.7.1.39). Catalysed by homoserine kinase: EN18_14865.
5. O-Phospho-L-homoserine => L-Threonine. O-Phospho-L-homoserine + H2O <=> L-Threonine + Orthophosphate (R01466, EC 4.2.3.1). Catalysed by threonine synthase: EN18_14860.

Reaction sequence 2
1. L-Aspartate => 4-Phospho-L-aspartate. Reaction R00480 (EN18_02440, EN18_18950, EN18_19695, thrA, metL), as in step 1 of reaction sequence 1.
2. 4-Phospho-L-aspartate => L-Aspartate 4-semialdehyde. Reaction R02291 (EN18_13275, EN18_13620), as in step 2 of reaction sequence 1.
3. L-Aspartate 4-semialdehyde => L-2,4-Diaminobutanoate. L-Glutamate + L-Aspartate 4-semialdehyde <=> 2-Oxoglutarate + L-2,4-Diaminobutanoate (R06977, EC 2.6.1.76). Catalysed by diaminobutyrate-2-oxoglutarate transaminase: EN18_02450, EN18_11320.
4. L-2,4-Diaminobutanoate => N(gamma)-Acetyldiaminobutyrate. L-2,4-Diaminobutanoate + Acetyl-CoA <=> N(gamma)-Acetyldiaminobutyrate + CoA (R06978, EC 2.3.1.178). Catalysed by L-2,4-diaminobutyric acid acetyltransferase: EN18_02455.
5. N(gamma)-Acetyldiaminobutyrate => Ectoine. N(gamma)-Acetyldiaminobutyrate <=> H2O + Ectoine (R06979, EC 4.2.1.108). Catalysed by L-ectoine synthase: EN18_02445.

Reaction sequence 3
1. 3-Phospho-D-glycerate <=> 3-Phosphonooxypyruvate. 3-Phospho-D-glycerate + NAD+ <=> 3-Phosphonooxypyruvate + NADH + H+ (R01513, EC 1.1.1.95). Catalysed by D-3-phosphoglycerate dehydrogenase / 2-oxoglutarate reductase: EN18_01540, EN18_15435.
2. 3-Phosphonooxypyruvate <=> O-Phospho-L-serine. O-Phospho-L-serine + 2-Oxoglutarate <=> 3-Phosphonooxypyruvate + L-Glutamate (R04173, EC 2.6.1.52). Catalysed by phosphoserine aminotransferase: EN18_09110.
3. O-Phospho-L-serine => L-Serine. O-Phospho-L-serine + H2O <=> L-Serine + Orthophosphate (R00582, EC 3.1.3.3). Catalysed by phosphoserine phosphatase: EN18_14785.

Reaction sequence 4
1. Glycine + Lipoylprotein <=> [Protein]-S8-aminomethyldihydrolipoyllysine + CO2 (R03425, EC 1.4.4.2). Catalysed by glycine cleavage system P protein (glycine dehydrogenase): EN18_00105.
2. [Protein]-S8-aminomethyldihydrolipoyllysine + Tetrahydrofolate <=> Dihydrolipoylprotein + 5,10-Methylenetetrahydrofolate + Ammonia (R04125, EC 2.1.2.10). Catalysed by glycine cleavage system T protein (aminomethyltransferase): gcvT (EN18_00125).
3. Dihydrolipoylprotein => Lipoylprotein. Dihydrolipoylprotein + NAD+ <=> Lipoylprotein + NADH + H+ (R03815, EC 1.8.1.4). Catalysed by dihydrolipoyl dehydrogenase: EN18_15095, EN18_16220.
4. From the substrate of step 2: Glycine + Tetrahydrofolate => Ammonia + 5,10-Methylenetetrahydrofolate. Glycine + Tetrahydrofolate + NAD+ <=> 5,10-Methylenetetrahydrofolate + Ammonia + CO2 + NADH + H+ (R01221, EC 1.4.1.27). Catalysed by glycine cleavage system P protein (glycine dehydrogenase): EN18_00105; dihydrolipoyl dehydrogenase: EN18_15095, EN18_16220; glycine cleavage system T protein (aminomethyltransferase): gcvT; glycine cleavage system H protein: EN18_00110.

Further reactions
- Glycine <=> L-Serine. 5,10-Methylenetetrahydrofolate + Glycine + H2O <=> Tetrahydrofolate + L-Serine (R00945, EC 2.1.2.1). Catalysed by glycine hydroxymethyltransferase: glyA (EN18_00115), glyA (EN18_08055).
- L-Serine => Pyruvate. L-Serine <=> Pyruvate + Ammonia (R00220, EC 4.3.1.17, 4.3.1.19). Catalysed by L-serine dehydratase: EN18_01710, EN18_09785; threonine dehydratase: EN18_17420.
- L-Threonine <=> Glycine. L-Threonine <=> Glycine + Acetaldehyde (R00751, EC 4.1.2.48). Catalysed by threonine aldolase: EN18_02180.
- Glycine <=> L-2-Amino-3-oxobutanoic acid. Acetyl-CoA + Glycine <=> CoA + L-2-Amino-3-oxobutanoic acid (R00371, EC 2.3.1.29). Catalysed by glycine C-acetyltransferase: EN18_02720.
- Glycine <=> Glyoxylate. Glycine + 2-Oxoglutarate <=> Glyoxylate + L-Glutamate (R00372, EC 2.6.1.44). Catalysed by alanine-glyoxylate transaminase / serine-glyoxylate transaminase / serine-pyruvate transaminase: EN18_18955.
- Glycine <=> L-Allothreonine. L-Allothreonine <=> Glycine + Acetaldehyde (R06171, EC 4.1.2.48). Catalysed by threonine aldolase: EN18_02180.
- L-Threonine => 2-Oxobutanoate. L-Threonine <=> 2-Oxobutanoate + Ammonia (R00996, EC 4.3.1.19). Catalysed by threonine dehydratase: EN18_17420.
- L-Threonine => L-2-Amino-3-oxobutanoic acid. L-Threonine + NAD+ <=> L-2-Amino-3-oxobutanoic acid + NADH + H+ (R01465, EC 1.1.1.103). Catalysed by threonine 3-dehydrogenase: tdh (EN18_02715).
- L-Serine <=> Hydroxypyruvate. L-Serine + Pyruvate <=> Hydroxypyruvate + L-Alanine (R00585, EC 2.6.1.51). Catalysed by alanine-glyoxylate transaminase / serine-glyoxylate transaminase / serine-pyruvate transaminase: EN18_18955.
- L-Serine <=> Glycine. L-Serine + Glyoxylate <=> Hydroxypyruvate + Glycine (R00588, EC 2.6.1.45). Catalysed by alanine-glyoxylate transaminase / serine-glyoxylate transaminase / serine-pyruvate transaminase: EN18_18955.
- L-Serine <=> D-Serine (R00589, EC 5.1.1.10). Catalysed by amino-acid racemase: EN18_09845.
- D-Serine <=> Pyruvate. D-Serine <=> Pyruvate + Ammonia (R00221, EC 4.3.1.18). Catalysed by D-serine dehydratase: EN18_02670.
- L-Serine => Phosphatidylserine. CDP-diacylglycerol + L-Serine <=> CMP + Phosphatidylserine (R01800, EC 2.7.8.8). Catalysed by CDP-diacylglycerol---serine O-phosphatidyltransferase: pssA (EN18_18450).
- L-Serine => L-Tryptophan. L-Serine + Indoleglycerol phosphate <=> L-Tryptophan + D-Glyceraldehyde 3-phosphate + H2O (R02722, EC 4.2.1.20). Catalysed by tryptophan synthase alpha chain: EN18_09160; tryptophan synthase beta chain: EN18_09165.
- D-Glycerate <=> Hydroxypyruvate. D-Glycerate + NAD+ <=> Hydroxypyruvate + NADH + H+ (R01388, EC 1.1.1.29). Catalysed by glycerate dehydrogenase: EN18_15575.
- D-Glycerate => 2-Phospho-D-glycerate. D-Glycerate + ATP <=> 2-Phospho-D-glycerate + ADP (R08572, EC 2.7.1.165). Catalysed by glycerate 2-kinase: EN18_02810.
- 2-Phospho-D-glycerate <=> 3-Phospho-D-glycerate (R01518, EC 5.4.2.12). Catalysed by 2,3-bisphosphoglycerate-independent phosphoglycerate mutase: EN18_18570.

The pathway described above: Glycine, serine and threonine metabolism - Vibrio cholerae O1 2012EL-2176
KEGG pathway vcq00260
Class: Metabolism > Amino acid metabolism

Modules complete in this genome
- Serine biosynthesis, glycerate-3P => serine (M00020)
- Ectoine biosynthesis, aspartate => ectoine (M00033)
- Threonine biosynthesis, aspartate => homoserine => threonine (M00018)
- Glycine cleavage system (M00621)
